JB_bin_11_pep (JianfengLiu1/Biohydrogen_GEMs_iMeta): Butanoate metabolism
Organism: an organism or community that the file does not name
11 reactions and 6 genes.
The model file names no subsystems; reactions are grouped by the subsystem or pathway that their identifiers have in BiGG, VMH, KEGG or MetaCyc, so a group may be only a fragment of its pathway.

- Acetaldehyde + Acetyl-CoA + H+ + NADH <-> S-acetoin + CoA + NAD+ in the cytosol. AAAN, encoded by JB_bin_11_GM000294 and JB_bin_11_GM002185.
- (R)-3-Hydroxybutanoate + NAD+ <-> Acetoacetate + H+ + NADH in the cytosol. 3-HYDROXYBUTYRATE-DEHYDROGENASE-RXN (EC 1.1.1.30), no gene assigned.
- Butanal + H+ + NADH <-> 1-Butanol + NAD+ in the cytosol. Butanol synthase (EC 1.1.1.-), encoded by JB_bin_11_GM001685.
- Butanal + H+ + NADPH -> 1-Butanol + NADP+ in the cytosol. Butanol synthase (NADPH) (EC 1.1.1.-, 1.1.1.1, 1.1.1.188, 1.1.1.2, 1.1.1.21), no gene assigned.
- Glutaconyl-CoA -> CO2 + Crotonyl-CoA in the cytosol. GCCL, no gene assigned.
- 4 H+ + Vinylacetyl-CoA <-> Crotonyl-CoA in the cytosol. VACOAI_2, no gene assigned.
- Acetoacetyl-CoA + H+ + NADPH <-> (S)-3-Hydroxybutanoyl-CoA + NADP+ in the cytosol. 3-Hydroxybutanoyl-CoA:NADP+ oxidoreductase (EC 1.1.1.157, 1.1.1.35), encoded by JB_bin_11_GM001687.
- CO2 + H2O <-> H+ + Bicarbonate in the cytosol. HCO3 equilibration reaction (EC 4.2.1.1), encoded by JB_bin_11_GM001830 (can also be spontaneous).
- Diacetyl + NADH + H+ -> R Acetoin + NAD+ in the cytosol. ACTD_1, encoded by JB_bin_11_GM001032.
- R Acetoin + NADP+ -> Diacetyl + H+ + NADPH in the cytosol. Acetoin dehydrogenase, no gene assigned.
- Diacetyl + NADH + H+ -> S-acetoin + NAD+ in the cytosol. SAOR, encoded by JB_bin_11_GM001032.

Genes: JB_bin_11_GM000294, JB_bin_11_GM002185, JB_bin_11_GM001032, JB_bin_11_GM001685, JB_bin_11_GM001687, JB_bin_11_GM001830